Reactions with no subsystem in Acinetobacter lwoffii (part 2 of 2)
Subsystem of 28090.0 (lanl/friendlyNets), a genome-scale metabolic model of Acinetobacter lwoffii. It holds 338 reactions and 210 genes.

- FMNH2 + Sulfoacetate + O2 => Glyoxalate + FMN + H2O + H+ + Sulfite in the cytosol. FMNH2-dependent monooxygenase (sulfoacetate), encoded by QKU20172.1 or QKU20328.1.
- H2O + NAD + Glyoxalate <=> Oxalate + NADH + 2 H+ in the cytosol. aldehyde dehydrogenase (glyoxylate, NAD), encoded by QKU21303.1 or QKU23103.1 or QKU23230.1 or QKU22749.1 or QKU20302.1.
- NH3 + Glyoxalate => H2O + Iminoglycine in the cytosol. RXN-13329, no gene assigned.
- 12-methyl-trans-tetra-dec-2-enoyl-ACP + NADH + H+ => 12-methyl-tetra-decanoyl-ACP + NAD in the cytosol. 12-methyl-trans-tetra-dec-2-enoyl-ACP:NAD+ oxidoreductase (A-specific) (EC 1.3.1.0), encoded by QKU22679.1.
- 13-methyl-3-oxo-tetra-decanoyl-ACP + NADPH + H+ <=> 13-methyl-3-hydroxy-tetra-decanoyl-ACP + NADP in the cytosol. 13-methyl-3-oxo-tetra-decanoyl-ACP:NADP+ oxidoreductase (EC 1.1.1.0), encoded by QKU21509.1.
- Selenomethionine + H2O + ATP => Se-Adenosylselenomethionine + Phosphate + PPi + H+ in the cytosol. ATP:L-selenomethione S-adenosyltransferase (EC 2.5.1.6), encoded by QKU21946.1.
- 8-methyl-3-oxo-nonanoyl-ACP + NADPH + H+ <=> 8-methyl-3-hydroxy-nonanoyl-ACP + NADP in the cytosol. 8-methyl-3-oxo-nonanoyl-ACP:NADP+ oxidoreductase (EC 1.1.1.0), encoded by QKU21509.1.
- TTP + NAD => dTDP + NADP + H+ in the cytosol. NAD kinase (dTTP) (EC 2.7.1.23), encoded by QKU21157.1.
- Palmitoyllipoteichoic acid (n=24), linked, unsubstituted + 24 UDP-N-acetylglucosamine <=> Palmitoyllipoteichoic acid (n=24), linked, N-acetyl-D-glucosamine + 24 UDP in the cytosol. palmitoyl-lipoteichoic acid synthesis (n=24), linked, N-acetylglucosamine substituted (EC 2.7.8.-), encoded by QKU20278.1.
- gly-pro-L + H2O => Glycine + L-Proline in the cytosol. methionyl aminopeptidase, encoded by QKU23019.1 or QKU21398.1 or QKU21119.1 or QKU20412.1.
- L-Proline + Ubiquinone-8 => H+ + 1-Pyrroline-5-carboxylate + Ubiquinol-8 in the cytosol. proline oxidase (EC 1.5.1.2), encoded by QKU21813.1.
- fa4 + ATP + CoA => PPi + AMP + fa4coa in the cytosol. FACOAL150(anteiso) (EC 6.2.1.3), encoded by QKU21597.1 or QKU20396.1 or QKU21640.1 or QKU21604.1.
- N-Acetyl-D-glucosamine(anhydrous)N-Acetylmuramyl-tetrapeptide + H2O <=> N-Acetyl-D-glucosamine + 1,6-anhydrous-N-Acetylmuramyl-tetrapeptide in the cytosol. N-Acetyl-D-glucosamine(anhydrous)N-Acetylmuramyl-tetrapeptide beta -1,4-N-acetylglucosaminidase, encoded by QKU22710.1.
- H2O + 1,6-anhydrous-N-Acetylmuramyl-tetrapeptide <=> L-alanine-D-glutamate-meso-2,6-diaminoheptanedioate-D-alanine + 1,6-anhydrous-N-Acetylmuramate in the cytosol. anhydrous-N-Acetylmuramyl-tetrapeptide amidase, encoded by QKU20156.1.
- UDP-MurNAc + L-alanine-D-glutamate-meso-2,6-diaminoheptanedioate-D-alanine + ATP => UDP-N-acetylmuramoyl-L-alanyl-D-gamma-glutamyl-meso-2,6-diaminopimelate-D-alanine + ADP + Phosphate + H+ in the cytosol. UDP-N-acetylmuramate:L-alanyl-gamma-D-glutamyl-meso-diaminopimelate-D-alanine ligase, encoded by QKU20216.1.
- H2O + N-Acetyl-D-glucosamine(anhydrous)N-Acetylmuramyl-tetrapeptide <=> L-alanine-D-glutamate-meso-2,6-diaminoheptanedioate-D-alanine + N-Acetyl-D-glucosamine(anhydrous)N-Acetylmuramic acid in the cytosol. N-Acetyl-D-glucosamine(anhydrous)N-Acetylmuramyl-tetrapeptide amidase, encoded by QKU20156.1.
- N-Acetyl-D-glucosamine(anhydrous)N-Acetylmuramyl-tripeptide + H2O <=> L-alanine-D-glutamate-meso-2,6-diaminoheptanedioate + N-Acetyl-D-glucosamine(anhydrous)N-Acetylmuramic acid in the cytosol. N-Acetyl-D-glucosamine(anhydrous)N-Acetylmuramyl-tripeptide amidase, encoded by QKU20156.1.
- 1,6-anhydrous-N-Acetylmuramyl-tripeptide + H2O <=> L-alanine-D-glutamate-meso-2,6-diaminoheptanedioate + 1,6-anhydrous-N-Acetylmuramate in the cytosol. anhydrous-N-Acetylmuramyl-tripeptide amidase, encoded by QKU20156.1.
- 1,6-anhydrous-N-Acetylmuramate + H2O + ATP => MurNAc 6-phosphate + ADP in the cytosol. 1,6-anhydrous-N-Acetylmuramate kinase, encoded by QKU20220.1.
- L-Lactate + Ubiquinone-8 => Pyruvate + Ubiquinol-8 in the cytosol. lactate oxidation (EC 1.1.2.3), encoded by QKU23123.1.
- Pyruvate + 2-Hydroxyethyl-ThPP => TPP + ALCTT in the cytosol. 2-Acetolactate pyruvate-lyase (carboxylating) (EC 2.2.1.6), no gene assigned.
- 2-Oxobutyrate + 2-Hydroxyethyl-ThPP <=> TPP + 2-Aceto-2-hydroxybutanoate in the cytosol. (S)-2-Aceto-2-hydroxybutanoate pyruvate-lyase (carboxylating) (EC 2.2.1.6), encoded by QKU22664.1 and QKU22665.1.
- 1,2-Diisopentadecanoyl-sn-glycerol + ATP <=> 1,2-diisopentadecanoyl-sn-glycerol 3-phosphate + ADP in the cytosol. isopentadecanoyl-Diacylglycerol kinase (EC 2.7.1.107), encoded by QKU21639.1.
- CTP + 1,2-diisopentadecanoyl-sn-glycerol 3-phosphate => PPi + H+ + CDP-1,2-diisopentadecanoylglycerol in the cytosol. isopentadecanoyl-phosphatidate cytidylyltransferase (EC 2.7.7.41), encoded by QKU21890.1.
- Anteisopentadecanoyllipoteichoic acid (n=24), linked, unsubstituted + 24 UDP-N-acetylglucosamine <=> Anteisopentadecanoyllipoteichoic acid (n=24), linked, N-acetyl-D-glucosamine + 24 UDP in the cytosol. anteisopentadecanoyl-lipoteichoic acid synthesis (n=24), linked, N-acetylglucosamine substituted (EC 2.7.8.-), encoded by QKU20278.1.
- 8-methyl-trans-dec-2-enoyl-ACP + NADH + H+ => 8-methyl-decanoyl-ACP + NAD in the cytosol. 8-methyl-trans-dec-2-enoyl-ACP:NAD+ oxidoreductase (A-specific) (EC 1.3.1.0), encoded by QKU22679.1.
- 1,2-Diacyl-sn-glycerol dihexadecanoyl + ATP => 1,2-dihexadecanoyl-sn-glycerol 3-phosphate + ADP in the cytosol. diacylglycerol kinase (n-C16:0) (EC 2.7.1.107), encoded by QKU21639.1.
- CTP + 1,2-dihexadecanoyl-sn-glycerol 3-phosphate => PPi + H+ + CDP-1,2-dihexadecanoylglycerol in the cytosol. CDP-diacylglycerol synthetase (n-C16:0) (EC 2.7.7.41), encoded by QKU21890.1.
- 14-methyl-trans-pentadec-2-enoyl-ACP + NADH + H+ => 14-methyl-pentadecanoyl-ACP + NAD in the cytosol. 14-methyl-trans-pentadec-2-enoyl-ACP:NAD+ oxidoreductase (A-specific) (EC 1.3.1.0), encoded by QKU22679.1.
- 4-methyl-3-oxo-pentanoyl-ACP + NADPH + H+ <=> 4-methyl-3-hydroxy-pentanoyl-ACP + NADP in the cytosol. 4-methyl-3-oxo-pentanoyl-ACP:NADP+ oxidoreductase (EC 1.1.1.0), encoded by QKU21509.1.
- 13-methyl-trans-tetra-dec-2-enoyl-ACP + NADH + H+ => 13-methyl-tetra-decanoyl-ACP + NAD in the cytosol. 13-methyl-trans-tetra-dec-2-enoyl-ACP:NAD+ oxidoreductase (A-specific) (EC 1.3.1.0), encoded by QKU22679.1.
- 10-methyl-3-oxo-undecanoyl-ACP + NADPH + H+ <=> 10-methyl-3-hydroxy-undecanoyl-ACP + NADP in the cytosol. 10-methyl-3-oxo-undecanoyl-ACP:NADP+ oxidoreductase (EC 1.1.1.0), encoded by QKU21509.1.
- 5-methyl-3-oxo-hexanoyl-ACP + NADPH + H+ <=> NADP + 5-methyl-3-hydroxy-hexanoyl-ACP in the cytosol. 5-methyl-3-oxo-hexanoyl-ACP:NADP+ oxidoreductase (EC 1.1.1.0), encoded by QKU21509.1.
- 5-methyl-3-hydroxy-hexanoyl-ACP <=> 5-methyl-trans-hex-2-enoyl-ACP + H2O in the cytosol. 5-methyl-3-hydroxy-hexanoyl-ACP hydro-lyase (EC 4.2.1.0), encoded by QKU23057.1.
- NADH + H+ + 5-methyl-trans-hex-2-enoyl-ACP => 5-methyl-hexanoyl-ACP + NAD in the cytosol. 5-methyl-trans-hex-2-enoyl-ACP:NAD+ oxidoreductase (A-specific) (EC 1.3.1.0), encoded by QKU22679.1.
- Undecaprenyl-diphospho-N-acetylmuramoyl-(N-acetylglucosamine)-L-alanyl-D-glutamyl-L-lysyl-D-alanyl-D-alanine + ATP + NH3 => Undecaprenyl-diphospho-N-acetylmuramoyl-(N-acetylglucosamine)-L-alanyl-D-glutaminyl-L-lysyl-D-alanyl-D-alanine + ADP + Phosphate + H+ in the cytosol. Undecaprenyl-diphospho-N-acetylmuramoyl-(N-acetylglucosamine)- (EC 6.3.1.2), encoded by QKU22139.1.
- 10-methyl-trans-undec-2-enoyl-ACP + NADH + H+ => 10-methyl-undecanoyl-ACP + NAD in the cytosol. 10-methyl-trans-undec-2-enoyl-ACP:NAD+ oxidoreductase (A-specific) (EC 1.3.1.0), encoded by QKU22679.1.
- 6-methyl-trans-hept-2-enoyl-ACP + NADH + H+ => 6-methyl-heptanoyl-ACP + NAD in the cytosol. 6-methyl-trans-hept-2-enoyl-ACP:NAD+ oxidoreductase (A-specific) (EC 1.3.1.0), encoded by QKU22679.1.
- dATP + H+ + GMP <=> dADP + GDP in the cytosol. guanylate kinase (GMP:dATP), encoded by QKU20503.1.
- => RNA transcription in the cytosol. RNA transcription, encoded by (QKU22886.1 or QKU22885.1) and QKU20202.1 and QKU21106.1 and QKU20925.1 and QKU20598.1 and (QKU22886.1 or QKU22885.1) and QKU20454.1 and QKU20647.1.
- (R)-3-hydroxy-cis-dodec-5-enoyl-[acyl-carrier protein] <=> trans-3-cis-5-dodecenoyl-[acyl-carrier protein] + H2O in the cytosol. 3-hydroxyacyl-[acyl-carrier-protein] dehydratase (n-C12:1) (EC 4.2.1.61), encoded by QKU23057.1.
- 7-methyl-3-oxo-octanoyl-ACP + NADPH + H+ <=> NADP + 7-methyl-3-hydroxy-octanoyl-ACP in the cytosol. 7-methyl-3-oxo-octanoyl-ACP:NADP+ oxidoreductase (EC 1.1.1.0), encoded by QKU21509.1.
- 7-methyl-3-hydroxy-octanoyl-ACP <=> H2O + 7-methyl-trans-oct-2-enoyl-ACP in the cytosol. 7-methyl-3-hydroxy-octanoyl-ACP hydro-lyase (EC 4.2.1.0), encoded by QKU23057.1.
- NADH + 7-methyl-trans-oct-2-enoyl-ACP + H+ => NAD + 7-methyl-octanoyl-ACP in the cytosol. 7-methyl-trans-oct-2-enoyl-ACP:NAD+ oxidoreductase (A-specific) (EC 1.3.1.0), encoded by QKU22679.1.
- Ala-Leu + H2O => L-Leucine + L-Alanine in the cytosol. aminopeptidase (EC 3.4.13.18), encoded by QKU23019.1 or QKU21398.1 or QKU21119.1 or QKU20412.1.
- fa12 + ATP + CoA => fa12coa + PPi + AMP in the cytosol. FACOAL170(anteiso) (EC 6.2.1.3), encoded by QKU21597.1 or QKU20396.1 or QKU21640.1 or QKU21604.1.
- => Protein biosynthesis in the cytosol. Protein biosynthesis, encoded by QKU22887.1 or (QKU22650.1 and QKU22324.1 and QKU20858.1 and QKU22818.1 and QKU21342.1 and QKU21934.1 and QKU22888.1 and QKU20578.1 and QKU20913.1 and QKU20592.1 and QKU20590.1 and QKU21120.1 and QKU21987.1 and QKU20587.1 and QKU22586.1 and QKU22592.1 and QKU20595.1 and QKU20742.1 and QKU22617.1 and QKU20581.1 and QKU22473.1 and QKU22587.1 and QKU20579.1 and QKU20574.1 and QKU22384.1 and QKU20743.1 and QKU20575.1 and QKU22354.1 and QKU20221.1 and QKU20133.1 and QKU20584.1 and QKU22385.1 and QKU20201.1 and QKU21341.1 and QKU22323.1 and QKU20577.1 and QKU22383.1 and QKU20586.1 and QKU20178.1 and QKU20593.1 and QKU20515.1 and QKU20576.1 and QKU22667.1 and QKU22751.1 and QKU21178.1 and QKU20580.1 and QKU20237.1 and QKU21837.1 and QKU20583.1 and QKU20512.1 and QKU22889.1 and QKU20589.1 and QKU22817.1 and QKU20588.1 and QKU21343.1 and QKU20594.1 and QKU22459.1 and QKU22581.1 and QKU22855.1 and QKU20591.1 and QKU20599.1 and QKU20597.1 and QKU20469.1 and (QKU22072.1 or QKU20539.1) and QKU22750.1 and QKU22460.1 and QKU22582.1 and QKU20596.1 and QKU22971.1 and QKU20916.1 and QKU20582.1 and QKU20912.1 and QKU20585.1) or QKU22574.1 or QKU20936.1 or QKU22890.1.
- Tetradecenoyl-CoA + H2O => CoA + 2 H+ + tetradecenoate in the cytosol. fatty-acid-CoA thioesterase (tetradecenoate), encoded by QKU20566.1.
- 14-methyl-3-oxo-pentadecanoyl-ACP + NADPH + H+ <=> 14-methyl-3-hydroxy-pentadecanoyl-ACP + NADP in the cytosol. 14-methyl-3-oxo-pentadecanoyl-ACP:NADP+ oxidoreductase (EC 1.1.1.0), encoded by QKU21509.1.
- ATP + Phosphate <=> ADP + PPi in the cytosol. polyphosphate kinase (EC 2.7.4.1), encoded by QKU20143.1 or QKU20309.1 or QKU22331.1.
- 6-methyl-3-oxo-octanoyl-ACP + NADPH + H+ <=> 6-methyl-3-hydroxy-octanoyl-ACP + NADP in the cytosol. 6-methyl-3-oxo-octanoyl-ACP:NADP+ oxidoreductase (EC 1.1.1.0), encoded by QKU21509.1.
- 12-methyl-3-oxo-tetra-decanoyl-ACP + NADPH + H+ <=> 12-methyl-3-hydroxy-tetra-decanoyl-ACP + NADP in the cytosol. 12-methyl-3-oxo-tetra-decanoyl-ACP:NADP+ oxidoreductase (EC 1.1.1.0), encoded by QKU21509.1.
- 1,2-Diisohexadecanoyl-sn-glycerol + ATP => ADP + 1,2-diisohexadecanoyl-sn-glycerol 3-phosphate in the cytosol. isohexadecanoyl-Diacylglycerol kinase (EC 2.7.1.107), encoded by QKU21639.1.
- 1,2-diisohexadecanoyl-sn-glycerol 3-phosphate + CTP => PPi + H+ + CDP-1,2-diisohexadecanoylglycerol in the cytosol. isohexadecanoyl-phosphatidate cytidylyltransferase (EC 2.7.7.41), encoded by QKU21890.1.
- 2-Acyl-sn-glycero-3-phosphoglycerol tetradec-7-enoyl + H2O => H+ + Glycerophosphoglycerol + tetradecenoate in the cytosol. Lysophospholipase L2 (2-acylglycerophosphoglycerol, n-C14:1) (EC 3.1.1.5), encoded by QKU20303.1 or QKU21331.1.
- 1,2-Diacyl-sn-glycerol dioctadecanoyl + ATP => ADP + 1,2-dioctadecanoyl-sn-glycerol 3-phosphate in the cytosol. diacylglycerol kinase (n-C18:0) (EC 2.7.1.107), encoded by QKU21639.1.
- CTP + 1,2-dioctadecanoyl-sn-glycerol 3-phosphate => CDP-1,2-dioctadecanoylglycerol + PPi + H+ in the cytosol. CDP-diacylglycerol synthetase (n-C18:0) (EC 2.7.7.41), encoded by QKU21890.1.
- 14-methyl-3-oxo-hexa-decanoyl-ACP + NADPH + H+ <=> NADP + 14-methyl-3-hydroxy-hexa-decanoyl-ACP in the cytosol. 14-methyl-3-oxo-hexa-decanoyl-ACP:NADP+ oxidoreductase (EC 1.1.1.0), encoded by QKU21509.1.
- 14-methyl-3-hydroxy-hexa-decanoyl-ACP <=> 14-methyl-trans-hexa-dec-2-enoyl-ACP + H2O in the cytosol. 14-methyl-3-hydroxy-hexa-decanoyl-ACP hydro-lyase (EC 4.2.1.0), encoded by QKU23057.1.
- NADH + H+ + 14-methyl-trans-hexa-dec-2-enoyl-ACP => 14-methyl-hexa-decanoyl-ACP + NAD in the cytosol. 14-methyl-trans-hexa-dec-2-enoyl-ACP:NAD+ oxidoreductase (A-specific) (EC 1.3.1.0), encoded by QKU22679.1.
- NADH + H2O2 + H+ => 2 H2O + NAD in the cytosol. NADH:hydrogen-peroxide oxidoreductase (EC 1.11.1.1), encoded by QKU21254.1 or QKU21139.1 or QKU20044.1 or QKU23016.1.
- butanesulfonate + O2 + FMNH2 => Butanal + H2O + FMN + H+ + Sulfite in the cytosol. FMNH2-dependent monooxygenase (butanesulfonate) (EC 1.14.14.5), encoded by QKU20172.1 or QKU20328.1.
- H2O + 1,3-Bisphospho-D-glycerate => Phosphate + H+ + 3-Phosphoglycerate in the cytosol. 3-Phospho-D-glyceroyl phosphate phosphohydrolase (EC 3.6.1.7), encoded by QKU21247.1.
- 11-methyl-3-oxo-dodecanoyl-ACP + NADPH + H+ <=> NADP + 11-methyl-3-hydroxy-dodecanoyl-ACP in the cytosol. 11-methyl-3-oxo-dodecanoyl-ACP:NADP+ oxidoreductase (EC 1.1.1.0), encoded by QKU21509.1.
- 11-methyl-3-hydroxy-dodecanoyl-ACP <=> 11-methyl-trans-dodec-2-enoyl-ACP + H2O in the cytosol. 11-methyl-3-hydroxy-dodecanoyl-ACP hydro-lyase (EC 4.2.1.0), encoded by QKU23057.1.
- NADH + H+ + 11-methyl-trans-dodec-2-enoyl-ACP => 11-methyl-dodecanoyl-ACP + NAD in the cytosol. 11-methyl-trans-dodec-2-enoyl-ACP:NAD+ oxidoreductase (A-specific) (EC 1.3.1.0), encoded by QKU22679.1.
- 15-methyl-3-oxo-hexa-decanoyl-ACP + NADPH + H+ <=> NADP + 15-methyl-3-hydroxy-hexa-decanoyl-ACP in the cytosol. 15-methyl-3-oxo-hexa-decanoyl-ACP:NADP+ oxidoreductase (EC 1.1.1.0), encoded by QKU21509.1.
- 15-methyl-3-hydroxy-hexa-decanoyl-ACP <=> H2O + 15-methyl-trans-hexa-dec-2-enoyl-ACP in the cytosol. 15-methyl-3-hydroxy-hexa-decanoyl-ACP hydro-lyase (EC 4.2.1.0), encoded by QKU23057.1.
- 15-methyl-trans-hexa-dec-2-enoyl-ACP + NADH + H+ => 15-methyl-hexa-decanoyl-ACP + NAD in the cytosol. 15-methyl-trans-hexa-dec-2-enoyl-ACP:NAD+ oxidoreductase (A-specific) (EC 1.3.1.0), encoded by QKU22679.1.
- 1,2-Diisoheptadecanoyl-sn-glycerol + ATP <=> 1,2-diisoheptadecanoyl-sn-glycerol 3-phosphate + ADP in the cytosol. isoheptadecanoyl-Diacylglycerol kinase (EC 2.7.1.107), encoded by QKU21639.1.
- CTP + 1,2-diisoheptadecanoyl-sn-glycerol 3-phosphate => PPi + H+ + CDP-1,2-diisoheptadecanoylglycerol in the cytosol. isoheptadecanoyl-phosphatidate cytidylyltransferase (EC 2.7.7.41), encoded by QKU21890.1.
- R-3-Hydroxyoctadecanoyl-acyl-carrierprotein- <=> trans-octadec-2-enoyl-[acyl-carrier protein] + H2O in the cytosol. 3-hydroxyacyl-[acyl-carrier-protein] dehydratase (n-C18:0) (EC 4.2.1.61), encoded by QKU23057.1.
- NADH + H+ + trans-octadec-2-enoyl-[acyl-carrier protein] <=> NAD + Octadecanoyl-ACP in the cytosol. enoyl-[acyl-carrier-protein] reductase (NADH) (n-C18:0) (EC 1.3.1.9), encoded by QKU22679.1.
- 45 UDP-N-acetyl-D-galactosamine + 45 UDPglucuronate <=> teichuronic acid (GlcA + GalNac, 45 repeating unit) + 45 UDP + 45 UMP in the cytosol. teichuronic acid (n=45), unlinked, GalNAc-GlcA repeated, encoded by QKU20274.1.
- hexadecanoyl-acp + Malonyl-acyl-carrierprotein- => CO2 + ACP + 3-Oxooctodecanoyl-ACP in the cytosol. 3-Oxooctodecanoyl-ACP:malonyl-[acyl-carrier-protein] C-acyltransferase (decarboxylating) (EC 2.3.1.0), encoded by QKU22462.1.
- 3-Oxooctodecanoyl-ACP + NADPH + H+ <=> 3-Hydroxyoctodecanoyl-ACP + NADP in the cytosol. 3-Hydroxyoctodecanoyl-ACP:NADP+ oxidoreductase (EC 1.1.1.0), encoded by QKU21509.1 or QKU22471.1.
- 3-Hydroxyoctodecanoyl-ACP <=> trans-Octodec-2-enoyl-ACP + H2O in the cytosol. trans-Octodec-2-enoyl-ACP hydro-lyase (EC 4.2.1.0), encoded by QKU23057.1.
- Isopentadecanoyllipoteichoic acid (n=24), linked, unsubstituted + 24 UDP-N-acetylglucosamine <=> Isopentadecanoyllipoteichoic acid (n=24), linked, N-acetyl-D-glucosamine + 24 UDP in the cytosol. isopentadecanoyl-lipoteichoic acid synthesis (n=24), linked, N-acetylglucosamine substituted (EC 2.7.8.-), encoded by QKU20278.1.
- 2 NO + NADH + 2 O2 => 2 Nitrate + NAD + H+ in the cytosol. nitric oxide, NAD(P)H2:oxygen oxidoreductase (EC 1.14.12.17), encoded by QKU20570.1.
- 1,2-Dianteisopentadecanoyl-sn-glycerol + ATP <=> ADP + 1,2-dianteisopentadecanoyl-sn-glycerol 3-phosphate in the cytosol. anteisopentadecanoyl-Diacylglycerol kinase (EC 2.7.1.107), encoded by QKU21639.1.
- 1,2-dianteisopentadecanoyl-sn-glycerol 3-phosphate + CTP => PPi + H+ + CDP-1,2-dianteisopentadecanoylglycerol in the cytosol. anteisopentadecanoyl-phosphatidate cytidylyltransferase (EC 2.7.7.41), encoded by QKU21890.1.
- Taurine + O2 + FMNH2 => H2O + FMN + H+ + Sulfite + Aminoacetaldehyde in the cytosol. FMN-dependent monooxygenase (taurine) (EC 1.14.14.5), encoded by QKU20172.1 or QKU20328.1.
- Aminoacetaldehyde + H2O + NAD => NADH + Glycine + 2 H+ in the cytosol. aldehyde dehydrogenase (aminoacetaldehyde, NAD), encoded by QKU21303.1 or QKU23103.1 or QKU23230.1 or QKU22749.1 or QKU20302.1.
- 9-methyl-3-oxo-decanoyl-ACP + NADPH + H+ <=> 9-methyl-3-hydroxy-decanoyl-ACP + NADP in the cytosol. 9-methyl-3-oxo-decanoyl-ACP:NADP+ oxidoreductase (EC 1.1.1.0), encoded by QKU21509.1.
- 2-Acyl-sn-glycero-3-phosphoethanolamine tetradec-7-enoyl + H2O => H+ + Glycerophosphoethanolamine + tetradecenoate in the cytosol. Lysophospholipase L2 (2-acylglycerophosphoethanolamine, n-C14:1) (EC 3.1.1.5), encoded by QKU20303.1 or QKU21331.1.
- fa1 + ATP + CoA => PPi + AMP + fa1coa in the cytosol. FACOAL140(ISO) (EC 6.2.1.3), encoded by QKU21597.1 or QKU20396.1 or QKU21640.1 or QKU21604.1.
- two disacharide linked murein units, tripeptide crosslinked tetrapeptide (A2pm->D-ala) (middle of chain) + H2O <=> two linked disacharide tetrapeptide and tripeptide murein units (uncrosslinked, middle of chain) in the cytosol. murein D,D-endopeptidase (murein3px4p) (periplasm), encoded by QKU20420.1.
- O2 + FMNH2 + ethanesulfonate => H2O + FMN + H+ + Acetaldehyde + Sulfite in the cytosol. FMNH2-dependent monooxygenase (ethanesulfonate), encoded by QKU20172.1 or QKU20328.1.
- NADPH + 2 O2 + 2 NO => NADP + H+ + 2 Nitrate in the cytosol. nitric oxide, NADPH2:oxygen oxidoreductase (EC 1.14.12.17), encoded by QKU20570.1.
- 9-methyl-trans-dec-2-enoyl-ACP + NADH + H+ => 9-methyl-decanoyl-ACP + NAD in the cytosol. 9-methyl-trans-dec-2-enoyl-ACP:NAD+ oxidoreductase (A-specific) (EC 1.3.1.0), encoded by QKU22679.1.
- 4-methyl-trans-pent-2-enoyl-ACP + NADH + H+ => 4-methyl-pentanoyl-ACP + NAD in the cytosol. 4-methyl-trans-pent-2-enoyl-ACP:NAD+ oxidoreductase (A-specific) (EC 1.3.1.0), encoded by QKU22679.1.
- 12-methyl-trans-tridec-2-enoyl-ACP + NADH + H+ => 12-methyl-tridecanoyl-ACP + NAD in the cytosol. 12-methyl-trans-tridec-2-enoyl-ACP:NAD+ oxidoreductase (A-specific) (EC 1.3.1.0), encoded by QKU22679.1.
- H2O + Glycerone-phosphate => Phosphate + Glycerone in the cytosol. Glycerone phosphate phosphohydrolase (alkaline optimum) (EC 3.1.3.1, 3.1.3.2), encoded by QKU22963.1.
- fa11 + ATP + CoA => PPi + AMP + fa11coa in the cytosol. FACOAL170(ISO) (EC 6.2.1.3), encoded by QKU21597.1 or QKU20396.1 or QKU21640.1 or QKU21604.1.
- H2O + H+ + L-2-Lysophosphatidylethanolamine => Glycerophosphoethanolamine + ocdca in the cytosol. Lysophospholipase L1 (2-acylglycerophosphoethanolamine, n-C18:0) (periplasm) (EC 3.1.1.5), encoded by QKU20303.1 or QKU21331.1.
- D-glucose-6-phosphate <=> D-fructose-6-phosphate in the cytosol. D-glucose-6-phosphate aldose-ketose-isomerase (EC 5.3.1.9), encoded by QKU20282.1.
- Stearoyllipoteichoic acid (n=24), linked, unsubstituted + 24 UDP-N-acetylglucosamine <=> Stearoyllipoteichoic acid (n=24), linked, N-acetyl-D-glucosamine + 24 UDP in the cytosol. stearoyl-lipoteichoic acid synthesis (n=24), linked, N-acetylglucosamine substituted (EC 2.7.8.-), encoded by QKU20278.1.
- fa3 + ATP + CoA => PPi + AMP + fa3coa in the cytosol. FACOAL150(ISO) (EC 6.2.1.3), encoded by QKU21597.1 or QKU20396.1 or QKU21640.1 or QKU21604.1.
- NAD + 3-Hydroxyisobutyrate <=> NADH + H+ + 3-Oxo-2-methylpropanoate in the cytosol. 3-Hydroxy-2-methylpropanoate:NAD+ oxidoreductase (EC 1.1.1.31), encoded by QKU21589.1 or QKU22916.1 or QKU20762.1 or QKU19987.1 or QKU21608.1.
- 3-Oxo-2-methylpropanoate + NAD + CoA <=> Propionyl-CoA + NADH + CO2 in the cytosol. 2-Methyl-3-oxopropanoate:NAD+ oxidoreductase (CoA-propanoylating) (EC 1.2.1.27), encoded by QKU21607.1.
- NAD + Dihydrolipoamide <=> NADH + H+ + Lipoamide in the cytosol. Dihydrolipoamide:NAD+ oxidoreductase (EC 1.8.1.4), encoded by QKU22305.1 or QKU22982.1.
- Isohexadecanoyllipoteichoic acid (n=24), linked, unsubstituted + 24 UDP-N-acetylglucosamine <=> Isohexadecanoyllipoteichoic acid (n=24), linked, N-acetyl-D-glucosamine + 24 UDP in the cytosol. isohexadecanoyl-lipoteichoic acid synthesis (n=24), linked, N-acetylglucosamine substituted (EC 2.7.8.-), encoded by QKU20278.1.
- 2-tetradec-7-enoyl-sn-glycerol 3-phosphate + H2O => 2 H+ + Glycerol-3-phosphate + tetradecenoate in the cytosol. Lysophospholipase L2 (2-acylglycerophosphotidate, n-C14:1) (EC 3.1.1.5), encoded by QKU20303.1 or QKU21331.1.
- three disacharide linked murein units (tetrapeptide crosslinked tetrapeptide (A2pm->D-ala) & tetrapeptide corsslinked tetrapeptide (A2pm->D-ala)) (middle of chain) + H2O <=> three disacharide linked murein units (tetrapeptide crosslinked tetrapeptide (A2pm->D-ala), one uncrosslinked tetrapaptide) (middle of chain) in the cytosol. murein D,D-endopeptidase (murein4px4px4p) (periplasm), encoded by QKU22084.1 or QKU21190.1 or QKU20470.1.
- two disacharide linked murein units, pentapeptide crosslinked tetrapeptide (A2pm->D-ala) (middle of chain) + H2O <=> two linked disacharide pentapeptide and tetrapeptide murein units (uncrosslinked, middle of chain) in the cytosol. murein D,D-endopeptidase (murein5px4p) (periplasm), encoded by QKU20420.1.
- two linked disacharide pentapeptide and tetrapeptide murein units (uncrosslinked, middle of chain) + H2O <=> D-Alanine + two linked disacharide tetrapeptide murein units (uncrosslinked, middle of chain) in the cytosol. murein D,D-carboxypeptidase (murein5p4p) (periplasm) (EC 3.4.16.4), encoded by QKU22084.1 or QKU21190.1 or QKU20470.1.
- H2O + two disacharide linked murein units, pentapeptide crosslinked tetrapeptide (A2pm->D-ala) (middle of chain) <=> D-Alanine + two disacharide linked murein units, tetrapeptide corsslinked tetrapeptide (A2pm->D-ala) (middle of chain) in the cytosol. murein D,D-carboxypeptidase (murein5px4p) (periplasm) (EC 3.4.16.4), encoded by QKU22084.1 or QKU21190.1 or QKU20470.1.
- two disacharide linked murein units, tetrapeptide corsslinked tetrapeptide (A2pm->D-ala) (middle of chain) + H2O <=> two linked disacharide tetrapeptide murein units (uncrosslinked, middle of chain) in the cytosol. murein D,D-endopeptidase (murein4px4p) (periplasm), encoded by QKU20420.1 or QKU22084.1 or QKU21190.1 or QKU20470.1.
- 1,2-Diacyl-sn-glycerol didodecanoyl + ATP => ADP + 1,2-didodecanoyl-sn-glycerol 3-phosphate in the cytosol. diacylglycerol kinase (n-C12:0) (EC 2.7.1.107), encoded by QKU21639.1.
- 1,2-didodecanoyl-sn-glycerol 3-phosphate + CTP => CDP-1,2-didodecanoylglycerol + PPi + H+ in the cytosol. CDP-diacylglycerol synthetase (n-C12:0) (EC 2.7.7.41), encoded by QKU21890.1.
- O2 + FMNH2 + Isethionate => H2O + FMN + H+ + Sulfite + Glycolaldehyde in the cytosol. FMNH2-dependent monooxygenase (EC 1.14.14.5), encoded by QKU20172.1 or QKU20328.1.
- NAD + Glycolaldehyde => NADH + Glycolate in the cytosol. GLYCOLALD-DEHYDROG-RXN, no gene assigned.
- 6-methyl-3-oxo-heptanoyl-ACP + NADPH + H+ <=> 6-methyl-3-hydroxy-heptanoyl-ACP + NADP in the cytosol. 6-methyl-3-oxo-heptanoyl-ACP:NADP+ oxidoreductase (EC 1.1.1.0), encoded by QKU21509.1.
- GppppG + H2O <=> 2 GDP in the cytosol. Gp4G hydrolase, encoded by QKU20745.1.
- 8-methyl-trans-non-2-enoyl-ACP + NADH + H+ => 8-methyl-nonanoyl-ACP + NAD in the cytosol. 8-methyl-trans-non-2-enoyl-ACP:NAD+ oxidoreductase (A-specific) (EC 1.3.1.0), encoded by QKU22679.1.
- ATP + NH3 + Undecaprenyl-diphospho-N-acetylmuramoyl--N-acetylglucosamine-L-ala-D-glu-meso-2-6-diaminopimeloyl-D-ala-D-ala => Undecaprenyl-diphospho-N-acetylmuramoyl-(N-acetylglucosamine)-L-alanyl-D-glutaminyl-meso-2,6-diaminopimeloyl-D-alanyl-D-alanine + ADP + Phosphate + H+ in the cytosol. Undecaprenyl-diphospho-N-acetylmuramoyl-(N-acetylglucosamine)- (EC 6.3.1.2), encoded by QKU22139.1.
- (R)-3-hydroxy-cis-myristol-7-eoyl-[acyl-carrier protein] <=> trans-3-cis-7-myristoleoyl-[acyl-carrier protein] + H2O in the cytosol. 3-hydroxyacyl-[acyl-carrier-protein] dehydratase (n-C14:1) (EC 4.2.1.61), encoded by QKU23057.1.
- 8-methyl-3-oxo-decanoyl-ACP + NADPH + H+ <=> 8-methyl-3-hydroxy-decanoyl-ACP + NADP in the cytosol. 8-methyl-3-oxo-decanoyl-ACP:NADP+ oxidoreductase (EC 1.1.1.0), encoded by QKU21509.1.
- 4-methyl-3-oxo-hexanoyl-ACP + NADPH + H+ <=> NADP + 4-methyl-3-hydroxy-hexanoyl-ACP in the cytosol. 4-methyl-3-oxo-hexanoyl-ACP:NADP+ oxidoreductase (EC 1.1.1.0), encoded by QKU21509.1.
- 4-methyl-3-hydroxy-hexanoyl-ACP <=> 4-methyl-trans-hex-2-enoyl-ACP + H2O in the cytosol. 4-methyl-3-hydroxy-hexanoyl-ACP hydro-lyase (EC 4.2.1.0), encoded by QKU23057.1.
- NADH + H+ + 4-methyl-trans-hex-2-enoyl-ACP => 4-methyl-hexanoyl-ACP + NAD in the cytosol. 4-methyl-trans-hex-2-enoyl-ACP:NAD+ oxidoreductase (A-specific) (EC 1.3.1.0), encoded by QKU22679.1.
- Myristoyllipoteichoic acid (n=24), linked, unsubstituted + 24 UDP-N-acetylglucosamine <=> Myristoyllipoteichoic acid (n=24), linked, N-acetyl-D-glucosamine + 24 UDP in the cytosol. myristoyl-lipoteichoic acid synthesis (n=24), linked, N-acetylglucosamine substituted (EC 2.7.8.-), encoded by QKU20278.1.
- Protein dithiol + NADP <=> Protein disulfide + NADPH + H+ in the cytosol. protein-dithiol:NADP+ oxidoreductase (EC 1.8.1.8), encoded by QKU20110.1.
- Cystathionine + H2O => NH3 + Pyruvate + Homocysteine in the cytosol. Cystathionine L-homocysteine-lyase (deaminating) (EC 4.4.1.8), encoded by QKU20572.1.
- H2O + NAD + AIR <=> NADH + 2 Formate + 4 H+ + 4-Amino-5-phosphomethyl-2-methylpyrimidine in the cytosol. 4-amino-2-methyl-5-phosphomethylpyrimidine synthetase, encoded by QKU20435.1.
- 1,2-Diisotetradecanoyl-sn-glycerol + ATP <=> ADP + 1,2-diisotetradecanoyl-sn-glycerol 3-phosphate in the cytosol. isotetradecanoyl-Diacylglycerol kinase (EC 2.7.1.107), encoded by QKU21639.1.
- 1,2-diisotetradecanoyl-sn-glycerol 3-phosphate + CTP => PPi + H+ + CDP-1,2-diisotetradecanoylglycerol in the cytosol. isotetradecanoyl-phosphatidate cytidylyltransferase (EC 2.7.7.41), encoded by QKU21890.1.
- 10-methyl-3-oxo-dodecanoyl-ACP + NADPH + H+ <=> NADP + 10-methyl-3-hydroxy-dodecanoyl-ACP in the cytosol. 10-methyl-3-oxo-dodecanoyl-ACP:NADP+ oxidoreductase (EC 1.1.1.0), encoded by QKU21509.1.
- 10-methyl-3-hydroxy-dodecanoyl-ACP <=> 10-methyl-trans-dodec-2-enoyl-ACP + H2O in the cytosol. 10-methyl-3-hydroxy-dodecanoyl-ACP hydro-lyase (EC 4.2.1.0), encoded by QKU23057.1.
- NADH + H+ + 10-methyl-trans-dodec-2-enoyl-ACP => 10-methyl-dodecanoyl-ACP + NAD in the cytosol. 10-methyl-trans-dodec-2-enoyl-ACP:NAD+ oxidoreductase (A-specific) (EC 1.3.1.0), encoded by QKU22679.1.
- 12-methyl-3-oxo-tridecanoyl-ACP + NADPH + H+ <=> 12-methyl-3-hydroxy-tridecanoyl-ACP + NADP in the cytosol. 12-methyl-3-oxo-tridecanoyl-ACP:NADP+ oxidoreductase (EC 1.1.1.0), encoded by QKU21509.1.
- Isotetradecanoyllipoteichoic acid (n=24), linked, unsubstituted + 24 UDP-N-acetylglucosamine <=> Isotetradecanoyllipoteichoic acid (n=24), linked, N-acetyl-D-glucosamine + 24 UDP in the cytosol. isotetradecanoyl-lipoteichoic acid synthesis (n=24), linked, N-acetylglucosamine substituted (EC 2.7.8.-), encoded by QKU20278.1.
- ATP + PPi + H+ <=> ADP + Triphosphate in the cytosol. polyphosphate kinase (EC 2.7.4.1), encoded by QKU20143.1 or QKU20309.1 or QKU22331.1.
- H2O + Triphosphate => Phosphate + PPi + 2 H+ in the cytosol. Triphosphate phosphohydrolase (EC 3.6.1.1, 3.6.1.25), encoded by QKU21970.1.
- AMP + Triphosphate <=> ADP + PPi in the cytosol. adenylate kinase (Inorganic triphosphate), encoded by QKU22269.1.
- Reduced-Flavoproteins + 2 Cbi(II) + 2 ATP <=> Oxidized-Flavoproteins + 3 H+ + 2 Triphosphate + 2 Adenosyl cobinamide in the cytosol. rxn42230_c0 (EC 2.5.1.17), encoded by QKU22599.1.
- H2O + TTP => PPi + 2 H+ + dTMP in the cytosol. Nucleoside triphosphate pyrophosphorylase (dttp) (EC 3.6.1.-), encoded by QKU22641.1.
- 1,2-Diacyl-sn-glycerol ditetradecanoyl + ATP => ADP + 1,2-ditetradecanoyl-sn-glycerol 3-phosphate in the cytosol. diacylglycerol kinase (n-C14:0) (EC 2.7.1.107), encoded by QKU21639.1.
- NAD + 4-(Phosphonooxy)-threonine => NADH + CO2 + 3-Amino-2-oxopropyl phosphate in the cytosol. 4-(phosphonooxy)threonine:NAD oxidoreductase (EC 1.1.1.262), encoded by QKU22986.1.
- 1,2-Diacyl-sn-glycerol dihexadec-9-enoyl + ATP => ADP + 1,2-dihexadec-9-enoyl-sn-glycerol 3-phosphate in the cytosol. diacylglycerol kinase (n-C16:1) (EC 2.7.1.107), encoded by QKU21639.1.
- 1,2-dihexadec-9-enoyl-sn-glycerol 3-phosphate + CTP => PPi + H+ + CDP-1,2-dihexadec-9-enoylglycerol in the cytosol. CDP-diacylglycerol synthetase (n-C16:1) (EC 2.7.7.41), encoded by QKU21890.1.
- H2O + 5-Hydroxyisourate => CO2 + H+ + (R)-Allantoin in the cytosol. rxn04132, no gene assigned.
- H2O + 5-Hydroxyisourate => Allantoin + CO2 + H+ in the cytosol. rxn04133, no gene assigned.
- all-trans-Heptaprenyl diphosphate + Isopentenyldiphosphate => PPi + H+ + Farnesylfarnesylgeraniol in the cytosol. rxn12008 (EC 2.5.1.-), no gene assigned.
- Succinylbenzoyl-CoA => CoA + 1-4-Dihydroxy-2-naphthoate in the cytosol. O-Succinylbenzoyl-CoA 1,4-dihydroxy-2-naphthoate-lyase (EC 4.1.3.36), no gene assigned.
- heptosyl-heptosyl-kdo2-lipidA + ATP => phospho-heptosyl-heptosyl-kdo2-lipidA + ADP + 4 H+ in the cytosol. LPS heptose kinase I (LPS core synthesis), no gene assigned.
- ADP-L-glycero-D-manno-heptose + phospho-heptosyl-heptosyl-kdo2-lipidA => ADP + heptosyl-phospho-heptosyl-heptosyl-kdo2-lipidA in the cytosol. heptosyltransferase III (LPS core synthesis), no gene assigned.
- heptosyl-phospho-heptosyl-heptosyl-kdo2-lipidA + ATP => phospho-heptosyl-phospho-heptosyl-heptosyl-kdo2-lipidA + ADP + H+ in the cytosol. LPS heptose kinase II (LPS core synthesis), no gene assigned.
- CMP-KDO + phospho-heptosyl-phospho-heptosyl-heptosyl-kdo2-lipidA => CMP + H+ + kdo-phospho-heptosyl-phospho-heptosyl-heptosyl-kdo2-lipidA in the cytosol. 3-deoxy-D-manno-octulosonic acid transferase III (LPS core biosynthesis), no gene assigned.
- dTDP-rhamnose + kdo-phospho-heptosyl-phospho-heptosyl-heptosyl-kdo2-lipidA + 4 H+ => inner core oligosaccharide lipid A + dTDP in the cytosol. rhamnosyltransferase I (LPS core biosynthesis), no gene assigned.
- UDP-glucose + inner core oligosaccharide lipid A => UDP + 4 H+ + glucosyl-inner core oligosaccharide lipid A in the cytosol. glucosyltransferase I (LPS core synthesis), no gene assigned.
- glucosyl-inner core oligosaccharide lipid A + UDP-glucose => galactosyl-glucosyl-inner core oligosaccharide lipid A + UDP in the cytosol. galactosyltransferase I (LPS core synthesis), no gene assigned.
- UDP-glucose + galactosyl-glucosyl-inner core oligosaccharide lipid A => UDP + glucosyl-galactosyl-glucosyl-inner core oligosaccharide lipid A in the cytosol. glucosyltransferase II (LPS core synthesis), no gene assigned.
- glucosyl-galactosyl-glucosyl-inner core oligosaccharide lipid A + UDP-glucose => UDP + glucosyl-glucosyl-galactosyl-glucosyl-inner core oligosaccharide lipid A in the cytosol. glucosyltransferase III (LPS core synthesis), no gene assigned.
- glucosyl-glucosyl-galactosyl-glucosyl-inner core oligosaccharide lipid A + ADP-L-glycero-D-manno-heptose => ADP + core oligosaccharide lipid A in the cytosol. heptosyltransferase IV (LPS core synthesis), no gene assigned.
- Phosphate + Glycogen => Glucose-1-phosphate + glycogen(n-1) in the cytosol. 1,4-alpha-glucan-branching enzyme, no gene assigned.
- 5-Amino-6--5-phosphoribitylaminouracil + 4--1-D-Ribitylamino-5-aminouracil => Phosphate + 2 6-7-Dimethyl-8--1-D-ribityllumazine in the cytosol. riboflavin synthase alpha chain, no gene assigned.
- NADPH + H+ + 3-oxooctanoyl-acp => 3-hydroxyoctanoyl-acp + NADP in the cytosol. 3-oxoacyl-[acyl-carrier-protein] reductase, no gene assigned.
- 3-hydroxyoctanoyl-acp => H2O + (2E)-Octenoyl-[acp] in the cytosol. 3-hydroxyacyl-[acyl-carrier-protein] dehydrase, no gene assigned.
- NADPH + H+ + 3-oxodecanoyl-acp => NADP + 3-hydroxydecanoyl-acp in the cytosol. 3-oxoacyl-[acyl-carrier-protein] reductase, no gene assigned.
- 3-hydroxydecanoyl-acp => H2O + (2E)-Decenoyl-[acp] in the cytosol. 3-hydroxyacyl-[acyl-carrier-protein] dehydrase, no gene assigned.
- H2O + (2R)-2-azaniumyl-4-{[(2R)-2-azaniumyl-2-carboxylatoethyl]sulfanyl}butanoate => L-Cysteine + L-Homoserine in the cytosol. CYSTATHIONASE-RXN, no gene assigned.
- NH3 + phosphoribulosylformimino-AICAR-phosphate => H2O + H+ + D-erythro-imidazol-glycerol-phosphate + AICAR in the cytosol. rxn47493_c0, no gene assigned.
- H2CO3 + Holo-[carboxylase] + ATP => Carboxybiotin-carboxyl-carrier protein + ADP + Phosphate + H+ in the cytosol. biotin-carboxyl-carrier-protein:carbon-dioxide ligase (ADP-forming) (EC 6.3.4.14), encoded by QKU21761.1 and QKU21762.1.
- Acetyl-CoA + Carboxybiotin-carboxyl-carrier protein => Malonyl-CoA + Holo-[carboxylase] in the cytosol. Acetyl-CoA:carbon-dioxide ligase (ADP-forming) (EC 6.4.1.2), encoded by QKU22575.1 and QKU20731.1.
- Menaquinone 8 + NADH + H+ => Menaquinol 8 + NAD in the cytosol. NADH dehydrogenase (menaquinone-8 & 0 protons) (EC 1.6.5.3), encoded by QKU21189.1.
- Fumarate + Menaquinol 8 <=> Succinate + Menaquinone 8 in the cytosol. fumarate reductase (EC 1.3.99.1), encoded by QKU22310.1 and QKU22311.1.
- Fumarate + 2-Demethylmenaquinol 8 <=> Succinate + 2-Demethylmenaquinone 8 in the cytosol. fumarate reductase (EC 1.3.99.1), encoded by QKU22310.1 and QKU22311.1.
- 2-Demethylmenaquinone 8 + NADH + H+ => 2-Demethylmenaquinol 8 + NAD in the cytosol. quinone reductase (EC 1.6.5.2, 1.6.5.3), encoded by QKU21189.1.
- S-Adenosyl-L-methionine + 2-Demethylmenaquinone 8 => S-Adenosyl-homocysteine + H+ + Menaquinone 8 in the cytosol. S-adenosylmethione:2-demethylmenaquinone methyltransferase, no gene assigned.
- S-Dihydroorotate + Menaquinone 8 => Orotate + Menaquinol 8 in the cytosol. dihydroorotic acid (menaquinone-8) (EC 1.3.3.1), encoded by QKU21995.1.
- L-Lactate + Menaquinone 8 => Pyruvate + Menaquinol 8 in the cytosol. L-Lactate dehydrogenase (menaquinone) (EC 1.1.2.3), encoded by QKU23123.1.
- NADP + H+ + Reducedferredoxin <=> NADPH + Oxidizedferredoxin in the cytosol. Ferredoxin:NADP+ oxidoreductase (EC 1.18.1.2), encoded by QKU20841.1 or QKU21146.1.
- NADPH + 2 Oxidizedferredoxin => NADP + H+ + 2 Reducedferredoxin in the cytosol. Ferredoxin:NADP+ oxidoreductase (EC 1.18.1.2), encoded by QKU20841.1 or QKU21146.1.